One subsystem of GCA_030284685.1 (dienerlab/2026_strain_course), a genome-scale metabolic model of an organism or community that the file does not name: 5 reactions and 2 genes.

1. Benzaldehyde:NAD+ oxidoreductase, EC 1.2.1.28
   H2O + NAD + Benzaldehyde ⇌ 2 H+ + NADH + Benzoate  (cytosol)
   Genes: JASUZV010000005_1_59

2. Gentisate aldehyde:NAD+ oxidoreductase, EC 1.2.1.29
   H2O + NAD + Gentisate aldehyde ⇌ 2 H+ + NADH + Gentisate  (cytosol)
   Genes: JASUZV010000005_1_59

3. 4-Hydroxyphenylacetaldehyde:NAD+ oxidoreductase, EC 1.2.1.5
   H2O + NAD + 4-Hydroxyphenylacetaldehyde ⇌ 2 H+ + NADH + 4-Hydroxyphenylacetate  (cytosol)
   Genes: JASUZV010000005_1_59

4. 3,4-Dihydroxyphenylacetaldehyde:NAD+ oxidoreductase, EC 1.2.1.3
   H2O + NAD + Protocatechuatealdehyde ⇌ 2 H+ + NADH + Homoprotocatechuate  (cytosol)
   Genes: JASUZV010000005_1_59 or JASUZV010000009_1_120

5. p-cumic aldehyde:NAD+ oxidoreductase, EC 1.2.1.29
   H2O + NAD + Cuminaldehyde ⇌ 2 H+ + NADH + p-Cumate  (cytosol)
   Genes: JASUZV010000005_1_59

Genes: JASUZV010000005_1_59, JASUZV010000009_1_120

Subsystem: (-)-dehydrodiconiferyl alcohol degradation